Cardiolipin Biosynthesis CL(a-15:0/a-15:0/a-17:0/i-18:0) (SMP0361433)

Organism: Homo sapiens
Category: Metabolite Pathway / Metabolic

Summary
Cardiolipin (CL) is an important component of the inner mitochondrial membrane where it constitutes about 20% of the total lipid composition. It is essential for the optimal function of numerous enzymes that are involved in mitochondrial energy metabolism (Wikipedia). Cardiolipin biosynthesis occurs mainly in the mitochondria, but there also exists an alternative synthesis route for CDP-diacylglycerol that takes place in the endoplasmic reticulum. This second route may supplement this pathway. All membrane-localized enzymes are coloured dark green in the image. First, dihydroxyacetone phosphate (or glycerone phosphate) from glycolysis is used by the cytosolic enzyme glycerol-3-phosphate dehydrogenase [NAD(+)] to synthesize sn-glycerol 3-phosphate. Second, the mitochondrial outer membrane enzyme glycerol-3-phosphate acyltransferase esterifies an acyl-group to the sn-1 position of sn-glycerol 3-phosphate to form 1-acyl-sn-glycerol 3-phosphate (lysophosphatidic acid or LPA). Third, the enzyme 1-acyl-sn-glycerol-3-phosphate acyltransferase converts LPA into phosphatidic acid (PA or 1,2-diacyl-sn-glycerol 3-phosphate) by esterifying an acyl-group to the sn-2 position of the glycerol backbone. PA is then transferred to the inner mitochondrial membrane to continue cardiolipin synthesis. Fourth, magnesium-dependent phosphatidate cytidylyltransferase catalyzes the conversion of PA into CDP-diacylglycerol. Fifth, CDP-diacylglycerol--glycerol-3-phosphate 3-phosphatidyltransferase synthesizes phosphatidylglycerophosphate (PGP). Sixth, phosphatidylglycerophosphatase and protein-tyrosine phosphatase dephosphorylates PGP to form phosphatidylglycerol (PG). Last, cardiolipin synthase catalyzes the synthesis of cardiolipin by transferring a phosphatidyl group from a second CDP-diacylglycerol to PG. It requires a divalent metal cation cofactor.

Reactions among these elements
1. Dihydroxyacetone phosphate + NADH => Glycerol 3-phosphate + NAD; catalyst: Glycerol-3-phosphate dehydrogenase [NAD(+)], cytoplasmic (GPD1)

Proteins
Glycerol-3-phosphate dehydrogenase [NAD(+)], cytoplasmic (GPD1, P21695); 1-Acyl-sn-glycerol-3-phosphate acyltransferase epsilon (AGPAT5, Q9NUQ2); Phosphatidate cytidylyltransferase 2 (CDS2, O95674); CDP-diacylglycerol--glycerol-3-phosphate 3-phosphatidyltransferase, mitochondrial (PGS1, Q32NB8); Phosphatidylglycerophosphatase and protein-tyrosine phosphatase 1 (PTPMT1, Q8WUK0); Cardiolipin synthase (CRLS1, Q9UJA2); Glycerol-3-phosphate acyltransferase

Genes in the diagram
GPAM

Metabolites
Anteisopentadecanoyl-CoA; CDP-DG(a-15:0/a-15:0); CDP-DG(a-17:0/i-18:0); Coenzyme A; Cytidine monophosphate; Cytidine triphosphate; Dihydroxyacetone phosphate; Glycerol 3-phosphate; Hydrogen Ion; NAD; NADH; PG(16:0/16:0); Phosphate; Pyrophosphate; Water

References
PMID 16678169, PMID 21173190, PMID 22409430, PMID 18238778, PMID 16460752, PMID 24549054, PMID 7772607, PMID 14702039, PMID 17974005